Transport, Inner Membrane in an organism or community that the file does not name (part 2 of 2)
Subsystem of P1_B4 (Mvgnu/glyclact), a genome-scale metabolic model of an organism or community that the file does not name. It holds 230 reactions and 115 genes.
The model file names no subsystems; reactions are grouped by the subsystem or pathway that their identifiers have in BiGG, VMH, KEGG or MetaCyc, so a group may be only a fragment of its pathway.

reaction | equation | compartment | EC | gene rule | PMID
MN2tipp: Manganese transport in via permease (no H+) | Manganese [cytosol] → Manganese [periplasm] | several | - | PKLBCIOL_05216 | -
MSO3abcpp: Methanesulfonate transport via ABC system (periplasm) | ATP [cytosol] + H2O [cytosol] + Methanesulfonate [periplasm] → ADP [cytosol] + H+ [cytosol] + Methanesulfonate [cytosol] + Phosphate [cytosol] | several | - | PKLBCIOL_01816 or PKLBCIOL_05733 | -
N2trpp: Nitrogen exchange, diffusion (periplasm) | Nitrogen [periplasm] ⇌ Nitrogen [cytosol] | several | - | - | -
NI2t4pp: Nickel transport out via antiport (periplasm) | H+ [periplasm] + Potassium [periplasm] + Nickel [cytosol] → H+ [cytosol] + Potassium [cytosol] + Nickel [periplasm] | several | - | PKLBCIOL_02314 or PKLBCIOL_06019 or (PKLBCIOL_00411 and PKLBCIOL_02314) or (PKLBCIOL_00411 and PKLBCIOL_06019) | -
NMNPtpp: NMN permease (periplasm) | NMN [periplasm] → NMN [cytosol] | several | - | PKLBCIOL_05504 | -
NO3abcpp: Nitrate transport via ABC system (periplasm) | ATP [cytosol] + H2O [cytosol] + Nitrate [periplasm] → ADP [cytosol] + H+ [cytosol] + Nitrate [cytosol] + Phosphate [cytosol] | several | 3.6.3.26 | PKLBCIOL_05733 | -
OROTt2_2pp: Orotate transport via proton symport (2 H) (periplasm) | 2 H+ [periplasm] + Orotate [periplasm] → 2 H+ [cytosol] + Orotate [cytosol] | several | - | PKLBCIOL_01853 | -
PA120abcpp: Phosphatidate transport via ABC system (n-C12:0, periplasm) | ATP [cytosol] + H2O [cytosol] + 1,2-didodecanoyl-sn-glycerol 3-phosphate [cytosol] → ADP [cytosol] + H+ [cytosol] + 1,2-didodecanoyl-sn-glycerol 3-phosphate [periplasm] + Phosphate [cytosol] | several | - | PKLBCIOL_00390 or PKLBCIOL_01818 or PKLBCIOL_04786 | -
PA140abcpp: Phosphatidate transport via ABC system (n-C14:0, periplasm) | ATP [cytosol] + H2O [cytosol] + 1,2-ditetradecanoyl-sn-glycerol 3-phosphate [cytosol] → ADP [cytosol] + H+ [cytosol] + 1,2-ditetradecanoyl-sn-glycerol 3-phosphate [periplasm] + Phosphate [cytosol] | several | - | PKLBCIOL_00390 or PKLBCIOL_01818 or PKLBCIOL_04786 | -
PA141abcpp: Phosphatidate transport via ABC system (n-C14:1, periplasm) | ATP [cytosol] + H2O [cytosol] + 1,2-ditetradec-7-enoyl-sn-glycerol 3-phosphate [cytosol] → ADP [cytosol] + H+ [cytosol] + 1,2-ditetradec-7-enoyl-sn-glycerol 3-phosphate [periplasm] + Phosphate [cytosol] | several | - | PKLBCIOL_00390 or PKLBCIOL_01818 or PKLBCIOL_04786 | -
PA160abcpp: Phosphatidate transport via ABC system (n-C16:0, periplasm) | ATP [cytosol] + H2O [cytosol] + 1,2-dihexadecanoyl-sn-glycerol 3-phosphate [cytosol] → ADP [cytosol] + H+ [cytosol] + 1,2-dihexadecanoyl-sn-glycerol 3-phosphate [periplasm] + Phosphate [cytosol] | several | - | PKLBCIOL_00390 or PKLBCIOL_01818 or PKLBCIOL_04786 | -
PA161abcpp: Phosphatidate transport via ABC system (n-C16:1, periplasm) | ATP [cytosol] + H2O [cytosol] + 1,2-dihexadec-9-enoyl-sn-glycerol 3-phosphate [cytosol] → ADP [cytosol] + H+ [cytosol] + 1,2-dihexadec-9-enoyl-sn-glycerol 3-phosphate [periplasm] + Phosphate [cytosol] | several | - | PKLBCIOL_00390 or PKLBCIOL_01818 or PKLBCIOL_04786 | -
PA180abcpp: Phosphatidate transport via ABC system (n-C18:0, periplasm) | ATP [cytosol] + H2O [cytosol] + 1,2-dioctadecanoyl-sn-glycerol 3-phosphate [cytosol] → ADP [cytosol] + H+ [cytosol] + 1,2-dioctadecanoyl-sn-glycerol 3-phosphate [periplasm] + Phosphate [cytosol] | several | - | PKLBCIOL_00390 or PKLBCIOL_01818 or PKLBCIOL_04786 | -
PA181abcpp: Phosphatidate transport via ABC system (n-C18:1, periplasm) | ATP [cytosol] + H2O [cytosol] + 1,2-dioctadec-11-enoyl-sn-glycerol 3-phosphate [cytosol] → ADP [cytosol] + H+ [cytosol] + 1,2-dioctadec-11-enoyl-sn-glycerol 3-phosphate [periplasm] + Phosphate [cytosol] | several | - | PKLBCIOL_00390 or PKLBCIOL_01818 or PKLBCIOL_04786 | -
PE120abcpp: Phosphatidylethanolamine transport via ABC system (n-C12:0, periplasm) | ATP [cytosol] + H2O [cytosol] + Phosphatidylethanolamine (didodecanoyl, n-C12:0) [cytosol] → ADP [cytosol] + H+ [cytosol] + Phosphatidylethanolamine (didodecanoyl, n-C12:0) [periplasm] + Phosphate [cytosol] | several | - | PKLBCIOL_00390 or PKLBCIOL_01818 or PKLBCIOL_04786 | -
PE140abcpp: Phosphatidylethanolamine transport via ABC system (n-C14:0, periplasm) | ATP [cytosol] + H2O [cytosol] + Phosphatidylethanolamine (ditetradecanoyl, n-C14:0) [cytosol] → ADP [cytosol] + H+ [cytosol] + Phosphatidylethanolamine (ditetradecanoyl, n-C14:0) [periplasm] + Phosphate [cytosol] | several | - | PKLBCIOL_00390 or PKLBCIOL_01818 or PKLBCIOL_04786 | -
PE141abcpp: Phosphatidylethanolamine transport via ABC system (n-C14:1, periplasm) | ATP [cytosol] + H2O [cytosol] + Phosphatidylethanolamine (ditetradec-7-enoyl, n-C14:1) [cytosol] → ADP [cytosol] + H+ [cytosol] + Phosphatidylethanolamine (ditetradec-7-enoyl, n-C14:1) [periplasm] + Phosphate [cytosol] | several | - | PKLBCIOL_00390 or PKLBCIOL_01818 or PKLBCIOL_04786 | -
PE160abcpp: Phosphatidylethanolamine transport via ABC system (n-C16:0, periplasm) | ATP [cytosol] + H2O [cytosol] + Phosphatidylethanolamine (dihexadecanoyl, n-C16:0) [cytosol] → ADP [cytosol] + H+ [cytosol] + Phosphatidylethanolamine (dihexadecanoyl, n-C16:0) [periplasm] + Phosphate [cytosol] | several | - | PKLBCIOL_00390 or PKLBCIOL_01818 or PKLBCIOL_04786 | -
PE161abcpp: Phosphatidylethanolamine transport via ABC system (n-C16:1, periplasm) | ATP [cytosol] + H2O [cytosol] + Phosphatidylethanolamine (dihexadec-9enoyl, n-C16:1) [cytosol] → ADP [cytosol] + H+ [cytosol] + Phosphatidylethanolamine (dihexadec-9enoyl, n-C16:1) [periplasm] + Phosphate [cytosol] | several | - | PKLBCIOL_00390 or PKLBCIOL_01818 or PKLBCIOL_04786 | -
PE180abcpp: Phosphatidylethanolamine transport via ABC system (n-C18:0, periplasm) | ATP [cytosol] + H2O [cytosol] + Phosphatidylethanolamine (dioctadecanoyl, n-C18:0) [cytosol] → ADP [cytosol] + H+ [cytosol] + Phosphatidylethanolamine (dioctadecanoyl, n-C18:0) [periplasm] + Phosphate [cytosol] | several | - | PKLBCIOL_00390 or PKLBCIOL_01818 or PKLBCIOL_04786 | -
PE181abcpp: Phosphatidylethanolamine transport via ABC system (n-C18:1, periplasm) | ATP [cytosol] + H2O [cytosol] + Phosphatidylethanolamine (dioctadec-11-enoyl, n-C18:1) [cytosol] → ADP [cytosol] + H+ [cytosol] + Phosphatidylethanolamine (dioctadec-11-enoyl, n-C18:1) [periplasm] + Phosphate [cytosol] | several | - | PKLBCIOL_00390 or PKLBCIOL_01818 or PKLBCIOL_04786 | -
PEPt6pp: Phosphoenolpyruvate phosphate antiporter periplasm | Phosphoenolpyruvate [periplasm] + Phosphate [cytosol] → Phosphoenolpyruvate [cytosol] + Phosphate [periplasm] | several | - | PKLBCIOL_01896 | -
ACGAptspp: N-Acetyl-D-glucosamine transport via PEP:Pyr PTS  (periplasm) | N-Acetyl-D-glucosamine [periplasm] + Phosphoenolpyruvate [cytosol] → N-Acetyl-D-glucosamine 6-phosphate [cytosol] + Pyruvate [cytosol] | several | - | PKLBCIOL_04759 or PKLBCIOL_05380 | -
CELBpts: Cellobiose transport via PEPPyr PTS | Cellobiose [extracellular space] + Phosphoenolpyruvate [cytosol] → 6-Phospho-beta-D-glucosyl-(1,4)-D-glucose [cytosol] + Pyruvate [cytosol] | several | - | PKLBCIOL_01786 or PKLBCIOL_01847 or (PKLBCIOL_05151 and PKLBCIOL_05152) or (PKLBCIOL_01851 and PKLBCIOL_05151 and PKLBCIOL_05152) or (PKLBCIOL_01850 and PKLBCIOL_01851 and PKLBCIOL_01852 and PKLBCIOL_05151 and PKLBCIOL_05152) | -
GLCptspp: D-glucose transport via PEP:Pyr PTS (periplasm) | D-Glucose [periplasm] + Phosphoenolpyruvate [cytosol] → D-Glucose 6-phosphate [cytosol] + Pyruvate [cytosol] | several | - | PKLBCIOL_05380 | -
PG120abcpp: Phosphatidylglycerol transport via ABC system (n-C12:0, periplasm) | ATP [cytosol] + H2O [cytosol] + Phosphatidylglycerol (didodecanoyl, n-C12:0) [cytosol] → ADP [cytosol] + H+ [cytosol] + Phosphatidylglycerol (didodecanoyl, n-C12:0) [periplasm] + Phosphate [cytosol] | several | - | PKLBCIOL_00390 or PKLBCIOL_01818 or PKLBCIOL_04786 | -
PG140abcpp: Phosphatidylglycerol transport via ABC system (n-C14:0, periplasm) | ATP [cytosol] + H2O [cytosol] + Phosphatidylglycerol (ditetradecanoyl, n-C14:0) [cytosol] → ADP [cytosol] + H+ [cytosol] + Phosphatidylglycerol (ditetradecanoyl, n-C14:0) [periplasm] + Phosphate [cytosol] | several | - | PKLBCIOL_00390 or PKLBCIOL_01818 or PKLBCIOL_04786 | -
PG141abcpp: Phosphatidylglycerol transport via ABC system (n-C14:1, periplasm) | ATP [cytosol] + H2O [cytosol] + Phosphatidylglycerol (ditetradec-7-enoyl, n-C14:1) [cytosol] → ADP [cytosol] + H+ [cytosol] + Phosphatidylglycerol (ditetradec-7-enoyl, n-C14:1) [periplasm] + Phosphate [cytosol] | several | - | PKLBCIOL_00390 or PKLBCIOL_01818 or PKLBCIOL_04786 | -
PG160abcpp: Phosphatidylglycerol transport via ABC system (n-C16:0, periplasm) | ATP [cytosol] + H2O [cytosol] + Phosphatidylglycerol (dihexadecanoyl, n-C16:0) [cytosol] → ADP [cytosol] + H+ [cytosol] + Phosphatidylglycerol (dihexadecanoyl, n-C16:0) [periplasm] + Phosphate [cytosol] | several | - | PKLBCIOL_00390 or PKLBCIOL_01818 or PKLBCIOL_04786 | -
PG161abcpp: Phosphatidylglycerol transport via ABC system (n-C16:1, periplasm) | ATP [cytosol] + H2O [cytosol] + Phosphatidylglycerol (dihexadec-9-enoyl, n-C16:1) [cytosol] → ADP [cytosol] + H+ [cytosol] + Phosphatidylglycerol (dihexadec-9-enoyl, n-C16:1) [periplasm] + Phosphate [cytosol] | several | - | PKLBCIOL_00390 or PKLBCIOL_01818 or PKLBCIOL_04786 | -
PG180abcpp: Phosphatidylglycerol transport via ABC system (n-C18:0, periplasm) | ATP [cytosol] + H2O [cytosol] + Phosphatidylglycerol (dioctadecanoyl, n-C18:0) [cytosol] → ADP [cytosol] + H+ [cytosol] + Phosphatidylglycerol (dioctadecanoyl, n-C18:0) [periplasm] + Phosphate [cytosol] | several | - | PKLBCIOL_00390 or PKLBCIOL_01818 or PKLBCIOL_04786 | -
PG181abcpp: Phosphatidylglycerol transport via ABC system (n-C18:1, periplasm) | ATP [cytosol] + H2O [cytosol] + Phosphatidylglycerol (dioctadec-11-enoyl, n-C18:1) [cytosol] → ADP [cytosol] + H+ [cytosol] + Phosphatidylglycerol (dioctadec-11-enoyl, n-C18:1) [periplasm] + Phosphate [cytosol] | several | - | PKLBCIOL_00390 or PKLBCIOL_01818 or PKLBCIOL_04786 | -
PGP120abcpp: Phosphatidylglycerophosphate transport via ABC system (n-C12:0, periplasm) | ATP [cytosol] + H2O [cytosol] + Phosphatidylglycerophosphate (didodecanoyl, n-C12:0) [cytosol] → ADP [cytosol] + H+ [cytosol] + Phosphatidylglycerophosphate (didodecanoyl, n-C12:0) [periplasm] + Phosphate [cytosol] | several | - | PKLBCIOL_00390 or PKLBCIOL_01818 or PKLBCIOL_04786 | -
PGP140abcpp: Phosphatidylglycerophosphate transport via ABC system (n-C14:0, periplasm) | ATP [cytosol] + H2O [cytosol] + Phosphatidylglycerophosphate (ditetradecanoyl, n-C14:0) [cytosol] → ADP [cytosol] + H+ [cytosol] + Phosphatidylglycerophosphate (ditetradecanoyl, n-C14:0) [periplasm] + Phosphate [cytosol] | several | - | PKLBCIOL_00390 or PKLBCIOL_01818 or PKLBCIOL_04786 | -
PGP141abcpp: Phosphatidylglycerophosphate transport via ABC system (n-C14:1, periplasm) | ATP [cytosol] + H2O [cytosol] + Phosphatidylglycerophosphate (ditetradec-7-enoyl, n-C14:1) [cytosol] → ADP [cytosol] + H+ [cytosol] + Phosphatidylglycerophosphate (ditetradec-7-enoyl, n-C14:1) [periplasm] + Phosphate [cytosol] | several | - | PKLBCIOL_00390 or PKLBCIOL_01818 or PKLBCIOL_04786 | -
PGP160abcpp: Phosphatidylglycerophosphate transport via ABC system (n-C16:0, periplasm) | ATP [cytosol] + H2O [cytosol] + Phosphatidylglycerophosphate (dihexadecanoyl, n-C16:0) [cytosol] → ADP [cytosol] + H+ [cytosol] + Phosphatidylglycerophosphate (dihexadecanoyl, n-C16:0) [periplasm] + Phosphate [cytosol] | several | - | PKLBCIOL_00390 or PKLBCIOL_01818 or PKLBCIOL_04786 | -
PGP161abcpp: Phosphatidylglycerophosphate transport via ABC system (n-C16:1, periplasm) | ATP [cytosol] + H2O [cytosol] + Phosphatidylglycerophosphate (dihexadec-9-enoyl, n-C16:1) [cytosol] → ADP [cytosol] + H+ [cytosol] + Phosphatidylglycerophosphate (dihexadec-9-enoyl, n-C16:1) [periplasm] + Phosphate [cytosol] | several | - | PKLBCIOL_00390 or PKLBCIOL_01818 or PKLBCIOL_04786 | -
PGP180abcpp: Phosphatidylglycerophosphate transport via ABC system (n-C18:0, periplasm) | ATP [cytosol] + H2O [cytosol] + Phosphatidylglycerophosphate (dioctadecanoyl, n-C18:0) [cytosol] → ADP [cytosol] + H+ [cytosol] + Phosphatidylglycerophosphate (dioctadecanoyl, n-C18:0) [periplasm] + Phosphate [cytosol] | several | - | PKLBCIOL_00390 or PKLBCIOL_01818 or PKLBCIOL_04786 | -
PGP181abcpp: Phosphatidylglycerophosphate transport via ABC system (n-C18:1, periplasm) | ATP [cytosol] + H2O [cytosol] + Phosphatidylglycerophosphate (dioctadec-11-enoyl, n-C18:1) [cytosol] → ADP [cytosol] + H+ [cytosol] + Phosphatidylglycerophosphate (dioctadec-11-enoyl, n-C18:1) [periplasm] + Phosphate [cytosol] | several | - | PKLBCIOL_00390 or PKLBCIOL_01818 or PKLBCIOL_04786 | -
PNTOt4pp: Pantothenate sodium symporter (periplasm) | Sodium [periplasm] + (R)-Pantothenate [periplasm] → Sodium [cytosol] + (R)-Pantothenate [cytosol] | several | - | PKLBCIOL_02860 | -
PPAt2pp: H+/Propionate symporter (periplasm) | H+ [periplasm] + Propionate (n-C3:0) [periplasm] → H+ [cytosol] + Propionate (n-C3:0) [cytosol] | several | - | - | -
PROGLYabcpp: L-Prolinylglycine (Pro-Gly) transport via ABC system (periplasm) | ATP [cytosol] + H2O [cytosol] + L-Prolinylglycine [periplasm] → ADP [cytosol] + H+ [cytosol] + Phosphate [cytosol] + L-Prolinylglycine [cytosol] | several | - | PKLBCIOL_05857 or (PKLBCIOL_03435 and PKLBCIOL_04689) or (PKLBCIOL_05856 and PKLBCIOL_05857) or (PKLBCIOL_02630 and PKLBCIOL_02631 and PKLBCIOL_03435) or (PKLBCIOL_02631 and PKLBCIOL_03435 and PKLBCIOL_05856) or (PKLBCIOL_02630 and PKLBCIOL_02631 and PKLBCIOL_03435 and PKLBCIOL_03436) | -
PROabcpp: L-proline transport via ABC system (periplasm) | ATP [cytosol] + H2O [cytosol] + L-Proline [periplasm] → ADP [cytosol] + H+ [cytosol] + Phosphate [cytosol] + L-Proline [cytosol] | several | - | PKLBCIOL_02350 | -
PROt2rpp: L-proline reversible transport via proton symport (periplasm) | H+ [periplasm] + L-Proline [periplasm] → H+ [cytosol] + L-Proline [cytosol] | several | - | PKLBCIOL_05993 | -
PTRCabcpp: Putrescine transport via ABC system (periplasm) | ATP [cytosol] + H2O [cytosol] + Putrescine [periplasm] → ADP [cytosol] + H+ [cytosol] + Phosphate [cytosol] + Putrescine [cytosol] | several | 3.6.3.31 | PKLBCIOL_03202 or (PKLBCIOL_01529 and PKLBCIOL_03202) or (PKLBCIOL_03200 and PKLBCIOL_03202) | -
PYRt2rpp: Pyruvate reversible transport via proton symport (periplasm) | H+ [periplasm] + Pyruvate [periplasm] → H+ [cytosol] + Pyruvate [cytosol] | several | - | - | -
RIBabcpp: D-ribose transport via ABC system (periplasm) | ATP [cytosol] + H2O [cytosol] + D-Ribose [periplasm] → ADP [cytosol] + H+ [cytosol] + Phosphate [cytosol] + D-Ribose [cytosol] | several | 3.6.3.17 | PKLBCIOL_00971 or PKLBCIOL_03440 or (PKLBCIOL_00970 and PKLBCIOL_03440) or (PKLBCIOL_00970 and PKLBCIOL_02495 and PKLBCIOL_03440) | -
SALCHS4abcpp: Salmochelin S4 transport via ABC system periplasm | ATP [cytosol] + H2O [cytosol] + Salmochelin-S4 [cytosol] → ADP [cytosol] + H+ [cytosol] + Phosphate [cytosol] + Salmochelin-S4 [periplasm] | several | - | PKLBCIOL_02795 | -
SALCHSXtpp: Salmochelin SX facilitated transport periplasm | Salmochelin-SX [periplasm] ⇌ Salmochelin-SX [cytosol] | several | - | - | -
SO3abcpp: Sulfite transport via ABC system (periplasm) | ATP [cytosol] + H2O [cytosol] + Sulfite [periplasm] → ADP [cytosol] + H+ [cytosol] + Phosphate [cytosol] + Sulfite [cytosol] | several | - | (PKLBCIOL_01529 and PKLBCIOL_02989 and PKLBCIOL_02990) or (PKLBCIOL_01529 and PKLBCIOL_02988 and PKLBCIOL_02989 and PKLBCIOL_02990) or (PKLBCIOL_02988 and PKLBCIOL_02989 and PKLBCIOL_02990 and PKLBCIOL_02991) | -
SULFACabcpp: Sulfoacetate transport via ABC system (periplasm) | ATP [cytosol] + H2O [cytosol] + Sulfoacetate [periplasm] → ADP [cytosol] + H+ [cytosol] + Phosphate [cytosol] + Sulfoacetate [cytosol] | several | - | PKLBCIOL_01816 or PKLBCIOL_05733 | -
TAURabcpp: Taurine transport via ABC system (periplasm) | ATP [cytosol] + H2O [cytosol] + Taurine [periplasm] → ADP [cytosol] + H+ [cytosol] + Phosphate [cytosol] + Taurine [cytosol] | several | 3.6.3.36 | PKLBCIOL_05733 | -
TCYNTtpp: Thiocyanate transport via diffusion  periplasm to periplasm | Thiocyanate [periplasm] ⇌ Thiocyanate [cytosol] | several | - | none (spontaneous) | -
THMDt2pp: Thymidine transport in via proton symport (periplasm) | H+ [periplasm] + Thymidine [periplasm] → H+ [cytosol] + Thymidine [cytosol] | several | - | PKLBCIOL_01714 | -
THRabcpp: L-threonine transport via ABC system (periplasm) | ATP [cytosol] + H2O [cytosol] + L-Threonine [periplasm] → ADP [cytosol] + H+ [cytosol] + Phosphate [cytosol] + L-Threonine [cytosol] | several | - | PKLBCIOL_03741 or (PKLBCIOL_03739 and PKLBCIOL_03741) | -
TNTtpp: Trinitrotoluene transport via diffusion  periplasm to cytosol  irreversible | 2 4 6 Trinitrotoluene [periplasm] → 2 4 6 Trinitrotoluene [cytosol] | several | - | - | -
TTRCYCt2pp: Tetracycline transport | H+ [periplasm] + Tetracycline [periplasm] → H+ [cytosol] + Tetracycline [cytosol] | several | - | - | -
UREAtpp: Urea transport via facilitate diffusion (periplasm) | Urea [periplasm] ⇌ Urea [cytosol] | several | - | - | -
URIt2pp: Uridine transport in via proton symport (periplasm) | H+ [periplasm] + Uridine [periplasm] → H+ [cytosol] + Uridine [cytosol] | several | - | PKLBCIOL_01714 | -
ZN2t4pp: Zinc transport out via antiport (periplasm) | H+ [periplasm] + Potassium [periplasm] + Zinc [cytosol] → H+ [cytosol] + Potassium [cytosol] + Zinc [periplasm] | several | - | PKLBCIOL_02314 or PKLBCIOL_06019 or (PKLBCIOL_00411 and PKLBCIOL_02314) or (PKLBCIOL_00411 and PKLBCIOL_06019) | -
AI2abcpp: Autoinducer-2 ABC transporter | ATP [cytosol] + H2O [cytosol] + (2R,4S)-2-methyl-2,3,3,4-tetrahydroxytetrahydrofuran [periplasm] → ADP [cytosol] + H+ [cytosol] + (2R,4S)-2-methyl-2,3,3,4-tetrahydroxytetrahydrofuran [cytosol] + Phosphate [cytosol] | several | - | PKLBCIOL_04100 and PKLBCIOL_04101 and PKLBCIOL_04102 and PKLBCIOL_04103 | -
AI2tpp: Quorum signal AI-2 exporter | (2R,4S)-2-methyl-2,3,3,4-tetrahydroxytetrahydrofuran [cytosol] → (2R,4S)-2-methyl-2,3,3,4-tetrahydroxytetrahydrofuran [periplasm] | several | - | PKLBCIOL_05411 | -
ARBabcpp: L-arabinose transport via ABC system (periplasm) | L-Arabinose [periplasm] + ATP [cytosol] + H2O [cytosol] → ADP [cytosol] + L-Arabinose [cytosol] + H+ [cytosol] + Phosphate [cytosol] | several | 3.6.3.17 | PKLBCIOL_00970 or PKLBCIOL_02496 | -
ARBt3ipp: L-arabinose transport via proton antiport (periplasm) | L-Arabinose [cytosol] + H+ [periplasm] → L-Arabinose [periplasm] + H+ [cytosol] | several | - | PKLBCIOL_01722 or PKLBCIOL_02683 or PKLBCIOL_04342 | -
ASO4rt2rpp: Arsenate reversible transport via symport (periplasm) | Arsenate [periplasm] + H+ [periplasm] → Arsenate [cytosol] + H+ [cytosol] | several | - | - | -
ASO4t4pp: Arsenate transporter via sodium antiport (periplasm) | Arsenate [cytosol] + Sodium [periplasm] → Arsenate [periplasm] + Sodium [cytosol] | several | - | PKLBCIOL_03759 | -
CHLabcpp: Choline transport via ABC system (periplasm) | ATP [cytosol] + Choline [periplasm] + H2O [cytosol] → ADP [cytosol] + Choline [cytosol] + H+ [cytosol] + Phosphate [cytosol] | several | - | PKLBCIOL_04387 | -
CHLt3pp: Choline transport via proton antiport (periplasm) | Choline [cytosol] + H+ [periplasm] → Choline [periplasm] + H+ [cytosol] | several | - | PKLBCIOL_05016 | -
CHOLt4ipp: Choline  sodium cotransport | Choline [periplasm] + Sodium [periplasm] → Choline [cytosol] + Sodium [cytosol] | several | - | PKLBCIOL_03877 | -
CRO4abcpp: Chromate transport via ABC system (periplasm) | ATP [cytosol] + Chromate [periplasm] + H2O [cytosol] → ADP [cytosol] + Chromate [cytosol] + H+ [cytosol] + Phosphate [cytosol] | several | - | (PKLBCIOL_01529 and PKLBCIOL_02989 and PKLBCIOL_02990) or (PKLBCIOL_01529 and PKLBCIOL_02988 and PKLBCIOL_02989 and PKLBCIOL_02990) or (PKLBCIOL_02988 and PKLBCIOL_02989 and PKLBCIOL_02990 and PKLBCIOL_02991) | -
CRO4t3pp: Chromate transport out via proton antiport (cytoplasm to periplasm) | Chromate [cytosol] + H+ [periplasm] → Chromate [periplasm] + H+ [cytosol] | several | - | PKLBCIOL_01842 or PKLBCIOL_06537 | -
CYSabc2pp: L-cysteine export via ABC system (cytoplasm to periplasm) | ATP [cytosol] + L-Cysteine [cytosol] + H2O [cytosol] → ADP [cytosol] + L-Cysteine [periplasm] + H+ [cytosol] + Phosphate [cytosol] | several | 3.6.3.21 | PKLBCIOL_04268 | -
CYSabcpp: L-cysteine uptake via ABC system (periplasm) | ATP [cytosol] + L-Cysteine [periplasm] + H2O [cytosol] → ADP [cytosol] + L-Cysteine [cytosol] + H+ [cytosol] + Phosphate [cytosol] | several | 3.6.3.21 | (PKLBCIOL_01816 and PKLBCIOL_05368) or (PKLBCIOL_02882 and PKLBCIOL_05368 and PKLBCIOL_05369) | -
CYStpp: L-cysteine export via facilitated transport | L-Cysteine [cytosol] → L-Cysteine [periplasm] | several | - | PKLBCIOL_03753 or PKLBCIOL_04176 or PKLBCIOL_04456 or PKLBCIOL_06585 | -
DARBabcpp: D-arabinose transport via ABC system (periplasm) | D Arabinose [periplasm] + ATP [cytosol] + H2O [cytosol] → ADP [cytosol] + D Arabinose [cytosol] + H+ [cytosol] + Phosphate [cytosol] | several | - | PKLBCIOL_02496 | -
DARBt3ipp: D-arabinose transport via proton antiport (periplasm) | D Arabinose [cytosol] + H+ [periplasm] → D Arabinose [periplasm] + H+ [cytosol] | several | - | PKLBCIOL_01722 or PKLBCIOL_02683 | -
FE2Gabcpp: Iron (II) transport via ABC system (GTP) (periplasm) | Fe2+ [periplasm] + GTP [cytosol] + H2O [cytosol] → Fe2+ [cytosol] + GDP [cytosol] + H+ [cytosol] + Phosphate [cytosol] | several | - | PKLBCIOL_00523 or PKLBCIOL_04051 | -
FE2t4pp: Iron(II) transport out via antiport (periplasm) | Fe2+ [cytosol] + H+ [periplasm] + Potassium [periplasm] → Fe2+ [periplasm] + H+ [cytosol] + Potassium [cytosol] | several | - | PKLBCIOL_02314 or PKLBCIOL_06019 or (PKLBCIOL_00411 and PKLBCIOL_02314) or (PKLBCIOL_00411 and PKLBCIOL_06019) | -
GLYBabcpp: Glycine betaine transport via ABC system (periplasm) | ATP [cytosol] + Glycine betaine [periplasm] + H2O [cytosol] → ADP [cytosol] + Glycine betaine [cytosol] + H+ [cytosol] + Phosphate [cytosol] | several | - | PKLBCIOL_04387 | -
GLYBt3pp: Glycine betaine transport via proton antiport (periplasm) | Glycine betaine [cytosol] + H+ [periplasm] → Glycine betaine [periplasm] + H+ [cytosol] | several | - | PKLBCIOL_05016 | -
GLYBti4pp: Betaine transport  sodium symport | Glycine betaine [periplasm] + Sodium [periplasm] → Glycine betaine [cytosol] + Sodium [cytosol] | several | - | PKLBCIOL_03877 | -
GLYt2pp: Glycine transport in via proton symport (periplasm) | Glycine [periplasm] + H+ [periplasm] → Glycine [cytosol] + H+ [cytosol] | several | - | PKLBCIOL_04549 | -
GLYtpp: Glycine transport via facillitated diffusion | Glycine [cytosol] ⇌ Glycine [periplasm] | several | - | - | -
GTHRDabc2pp: Glutathione export via ABC system (cytoplasm to periplasm) | ATP [cytosol] + Reduced glutathione [cytosol] + H2O [cytosol] → ADP [cytosol] + Reduced glutathione [periplasm] + H+ [cytosol] + Phosphate [cytosol] | several | - | PKLBCIOL_02722 or PKLBCIOL_04268 | -
GTHRDabcpp: Reduced glutathione via ABC system (periplasm) | ATP [cytosol] + Reduced glutathione [periplasm] + H2O [cytosol] → ADP [cytosol] + Reduced glutathione [cytosol] + H+ [cytosol] + Phosphate [cytosol] | several | - | (PKLBCIOL_02630 and PKLBCIOL_02631 and PKLBCIOL_03435) or (PKLBCIOL_02630 and PKLBCIOL_02631 and PKLBCIOL_03435 and PKLBCIOL_05858) | -
ILEabcpp: L-isoleucine transport via ABC system (periplasm) | ATP [cytosol] + H2O [cytosol] + L-Isoleucine [periplasm] → ADP [cytosol] + H+ [cytosol] + L-Isoleucine [cytosol] + Phosphate [cytosol] | several | - | PKLBCIOL_03741 or (PKLBCIOL_03739 and PKLBCIOL_03741) or (PKLBCIOL_03740 and PKLBCIOL_03741 and PKLBCIOL_03742) | -
ILEt3pp: L-isoleucine transport out via proton antiport (periplasm) | H+ [periplasm] + L-Isoleucine [cytosol] → H+ [cytosol] + L-Isoleucine [periplasm] | several | - | PKLBCIOL_06419 | -
LEUabcpp: L-leucine transport via ABC system (periplasm) | ATP [cytosol] + H2O [cytosol] + L-Leucine [periplasm] → ADP [cytosol] + H+ [cytosol] + L-Leucine [cytosol] + Phosphate [cytosol] | several | - | PKLBCIOL_03741 or (PKLBCIOL_03739 and PKLBCIOL_03741) or (PKLBCIOL_03740 and PKLBCIOL_03741 and PKLBCIOL_03742) | -
LEUt3pp: L-leucine transport out via proton antiport (periplasm) | H+ [periplasm] + L-Leucine [cytosol] → H+ [cytosol] + L-Leucine [periplasm] | several | - | PKLBCIOL_06419 | -
LYSabcpp: L-lysine transport via ABC system (periplasm) | ATP [cytosol] + H2O [cytosol] + L-Lysine [periplasm] → ADP [cytosol] + H+ [cytosol] + L-Lysine [cytosol] + Phosphate [cytosol] | several | 3.6.3.21 | PKLBCIOL_02882 or PKLBCIOL_05368 | -
LYSt3pp: L-lysine transport out via proton antiport (cytoplasm to periplasm) | H+ [periplasm] + L-Lysine [cytosol] → H+ [cytosol] + L-Lysine [periplasm] | several | - | PKLBCIOL_00310 | -
LYSt2pp: L-lysine transport in via proton symport (periplasm) | H+ [periplasm] + L-Lysine [periplasm] → H+ [cytosol] + L-Lysine [cytosol] | several | - | PKLBCIOL_04189 | -
MELIBt2pp: Melibiose transport in via symport (periplasm) | H+ [periplasm] + Melibiose [periplasm] → H+ [cytosol] + Melibiose [cytosol] | several | - | - | -
MELIBt3ipp: Melibiose transport in via antiport (periplasm) | H+ [periplasm] + Melibiose [cytosol] → H+ [cytosol] + Melibiose [periplasm] | several | - | PKLBCIOL_01722 or PKLBCIOL_02683 or PKLBCIOL_04342 | -
METabcpp: L-methionine transport via ABC system (periplasm) | ATP [cytosol] + H2O [cytosol] + L-Methionine [periplasm] → ADP [cytosol] + H+ [cytosol] + L-Methionine [cytosol] + Phosphate [cytosol] | several | - | PKLBCIOL_01822 or PKLBCIOL_05032 or (PKLBCIOL_05032 and PKLBCIOL_05479) or (PKLBCIOL_05478 and PKLBCIOL_05479) or (PKLBCIOL_05032 and PKLBCIOL_05477 and PKLBCIOL_05479) | -
METt3pp: L-methionine tranport out via proton antiport (periplasm) | H+ [periplasm] + L-Methionine [cytosol] → H+ [cytosol] + L-Methionine [periplasm] | several | - | PKLBCIOL_06419 | -
SERt2rpp: L-serine reversible transport via proton symport (periplasm) | H+ [periplasm] + L-Serine [periplasm] → H+ [cytosol] + L-Serine [cytosol] | several | - | PKLBCIOL_06413 | -
SERtpp: L-serine export via facilitated transport | L-Serine [cytosol] → L-Serine [periplasm] | several | - | PKLBCIOL_03753 | -
SPMDabcpp: Spermidine transport via ABC system (periplasm) | ATP [cytosol] + H2O [cytosol] + Spermidine [periplasm] → ADP [cytosol] + H+ [cytosol] + Phosphate [cytosol] + Spermidine [cytosol] | several | 3.6.3.31 | PKLBCIOL_03200 and PKLBCIOL_03202 | -
SPMDt3pp: Spermidine transport out via proton antiport (periplasm) | H+ [periplasm] + Spermidine [cytosol] → H+ [cytosol] + Spermidine [periplasm] | several | - | PKLBCIOL_00610 | -
VALabcpp: L-valine transport via ABC system (periplasm) | ATP [cytosol] + H2O [cytosol] + L-Valine [periplasm] → ADP [cytosol] + H+ [cytosol] + Phosphate [cytosol] + L-Valine [cytosol] | several | - | PKLBCIOL_03741 or (PKLBCIOL_03739 and PKLBCIOL_03741) or (PKLBCIOL_03740 and PKLBCIOL_03741 and PKLBCIOL_03742) | -
VALt3pp: L-valine transport out via proton antiport (periplasm) | H+ [periplasm] + L-Valine [cytosol] → H+ [cytosol] + L-Valine [periplasm] | several | - | PKLBCIOL_01540 or PKLBCIOL_06419 | -
VALt2rpp: L-valine reversible transport via proton symport (periplasm) | H+ [periplasm] + L-Valine [periplasm] → H+ [cytosol] + L-Valine [cytosol] | several | - | PKLBCIOL_01540 | -